AGORA2 Streptococcus mutans SF12: Glutamate metabolism
Organism: Streptococcus mutans SF12
7 reactions and 12 genes.

1. D-Glutamate hydro-lyase (cyclizing) (GLUHL)
   D-Glutamate <=> 5-Oxo-D-proline + H2O  (cytosol)
   Genes: pheA [WP_002264791.1] or SMU105_RS08990

2. glutamate racemase (GLUR), EC 5.1.1.3
   D-Glutamate <=> L-glutamate  (cytosol)
   Genes: 857102.3.1141.peg
   MetaNetX MNXR31606

3. L-Alanine Transaminase (ALATA_L), EC 2.6.1.2
   2-Oxoglutarate + L-alanine <=> L-glutamate + Pyruvate  (cytosol)
   Genes: 857102.3.1423.peg
   Rhea 19456; KEGG R00258; MetaNetX MNXR95698

4. ATP:L-glutamate 1-phosphotransferase (G1PT)
   ATP + L-glutamate + H+ <=> ADP + L-Glutamyl 1-phosphate  (cytosol)
   Genes: WP_002262488.1 or SMU105_RS04450

5. Glutamine Synthetase (GLNS), EC 6.3.1.2
   ATP + L-glutamate + Ammonium => ADP + L-glutamine + H+ + phosphate  (cytosol)
   Genes: 857102.3.1007_18.peg
   Rhea 16172; KEGG R00253; MetaNetX MNXR100024

6. L-Glutamate:NADP+ oxidoreductase (transaminating) (GLUOX), EC 1.4.1.13
   2 L-glutamate + NADP+ <=> 2-Oxoglutarate + L-glutamine + H+ + NADPH  (cytosol)
   Genes: unknown gene and (SMU105_RS00540 or SMU105_RS04430 or SMU105_RS04425)
   MetaNetX MNXR31609

7. glutamate synthase (NADH2) (GLUSx), EC 1.4.1.13
   2-Oxoglutarate + L-glutamine + H+ + NADH => 2 L-glutamate + NAD+  (cytosol)
   Genes: 857102.3.1008_1.peg or 857102.3.1009_2.peg
   MetaNetX MNXR31608

Genes: 857102.3.1423.peg, WP_002262488.1, SMU105_RS04450, 857102.3.1007_18.peg, pheA, SMU105_RS08990, SMU105_RS00540, SMU105_RS04430, SMU105_RS04425, 857102.3.1141.peg, 857102.3.1008_1.peg, 857102.3.1009_2.peg